AGORA2 Bacillus thuringiensis IBL 200: Propanoate metabolism
Organism: Bacillus thuringiensis IBL 200
9 reactions and 20 genes.

- Acetoacetate + ATP + CoA → Acetoacetyl-CoA + AMP + Diphosphate in the cytosol. Acetoacetyl Coenzyme A:Acetate Coa-Transferase (EC 6.2.1.16), encoded by (BTHUR0013_RS21930 or BTHUR0013_RS17405 or BTHUR0013_RS16950 or BTHUR0013_RS15780 or BTHUR0013_RS05095 or BTHUR0013_RS15710 or BTHUR0013_RS15790 or BTHUR0013_RS15755 or BTHUR0013_RS28525 or BTHUR0013_RS04220 or BTHUR0013_RS12985) and BTHUR0013_RS12295.
- 2-Oxobutanoate + CoA → Formate + Propanoyl-CoA in the cytosol. 2-Oxobutanoate formate lyase (EC 2.3.1.54), encoded by BTHUR0013_RS02250.
- H2O + Oxaloacetate + Propanoyl-CoA → 2-methylcitrate(3-) + CoA + H+ in the cytosol. 2-Methylcitrate Synthase (EC 2.3.3.5), encoded by BTHUR0013_RS11175.
- 2-methylcitrate(3-) → (Z)-but-2-ene-1,2,3-tricarboxylate + H2O in the cytosol. 2-methylcitrate dehydratase (EC 4.2.1.79), encoded by BTHUR0013_RS11180.
- (Z)-but-2-ene-1,2,3-tricarboxylate + H2O ⇌ (2S,3R)-3-hydroxybutane-1,2,3-tricarboxylate in the cytosol. 2-Methylisocitrate Dehydratase (EC 4.2.1.99), encoded by BTHUR0013_RS17465.
- (2S,3R)-3-hydroxybutane-1,2,3-tricarboxylate ⇌ Pyruvate + Succinate in the cytosol. methylisocitrate lyase (EC 4.1.3.30), encoded by BTHUR0013_RS11185.
- phosphate + Propanoyl-CoA → CoA + Propanoyl phosphate in the cytosol. Phosphate acetyltransferase (EC 2.3.1.8), encoded by BTHUR0013_RS26340.
- ADP + Propanoyl phosphate ⇌ ATP + Propionate in the cytosol. Propionate kinase (EC 2.7.2.1), encoded by BTHUR0013_RS22235.
- ATP + CoA + Propionate → ADP + phosphate + Propanoyl-CoA in the cytosol. Acetate Coenzyme A Ligase (ADP-Forming) (EC 6.2.1.13), encoded by BTHUR0013_RS22980 and unknown gene.